blankName (saracardoso/Metabolic_Models): Chondroitin / heparan sulfate biosynthesis
Organism: Homo sapiens
45 reactions and 44 genes.

reaction | equation | compartment | EC | gene rule | PMID
MAR07200 | [protein]-L-serine + UDP-xylose => H+ + UDP + Xyl-L-Ser-[protein] | endoplasmic reticulum | 2.4.2.26 | XYLT2 or XYLT1 | -
MAR07202 | UDP-galactose + Xyl-L-Ser-[protein] => Gal-Xyl-L-Ser-[protein] + H+ + UDP | Golgi apparatus | 2.4.1.133 | B4GALT7 | -
MAR07203 | Gal-Xyl-L-Ser-[protein] + UDP-galactose => Gal2-Xyl-L-Ser-[protein] + H+ + UDP | Golgi apparatus | 2.4.1.134 | B3GALT6 | -
MAR07205 | Gal2-Xyl-L-Ser-[protein] + UDP-glucuronate => 3-beta-D-glucuronosyl-3-beta-D-galactosyl-4-beta-D-galactosyl-O-beta-D-xylosylprotein + H+ + UDP | Golgi apparatus | 2.4.1.135 | B3GAT1 or B3GAT2 or B3GAT3 | -
MAR07206 | 3-beta-D-glucuronosyl-3-beta-D-galactosyl-4-beta-D-galactosyl-O-beta-D-xylosylprotein + UDP-N-acetyl-D-galactosamine => chondroitin sulfate precursor (GalNAc-GlcA-(Gal)2-Xyl-L-Ser (protein)) + H+ + UDP | Golgi apparatus | 2.4.1.174 | CSGALNACT1 or CSGALNACT2 | - Closed in the default model.
MAR07491 | chondroitin sulfate precursor (GalNAc-GlcA-(Gal)2-Xyl-L-Ser (protein)) + 2 PAPS => chondroitin sulfate A (GalNAc4S-GlcA), B (IdoA2S-GalNAc4S), and E (GalNAc4,6diS-GlcA), precursor 1 + 2 H+ + 2 PAP | Golgi apparatus | 2.8.2.5, 2.8.2.35 | CHST12 or CHST14 or CHST11 or CHST13 | - Closed in the default model.
MAR07492 | chondroitin sulfate A (GalNAc4S-GlcA), B (IdoA2S-GalNAc4S), and E (GalNAc4,6diS-GlcA), precursor 1 + 2 PAPS => chondroitin sulfate E (GalNAc4,6diS-GlcA), precursor 2 + 2 H+ + 2 PAP | Golgi apparatus | 2.8.2.17 | CHST7 | - Closed in the default model.
MAR07493 | chondroitin sulfate E (GalNAc4,6diS-GlcA), precursor 2 + UDP-glucuronate => chondroitin sulfate E (GalNAc4,6diS-GlcA), precursor 3 + H+ + UDP | Golgi apparatus | 2.4.1.175, 2.4.1.226 | CHPF2 or CHPF or CHSY1 or CHSY3 | - Closed in the default model.
MAR07494 | chondroitin sulfate E (GalNAc4,6diS-GlcA), precursor 3 + UDP-N-acetylglucosamine => chondroitin sulfate E (GalNAc4,6diS-GlcA), precursor 4 + H+ + UDP | Golgi apparatus | 2.4.1.226 | CHPF or CHSY1 or CSGALNACT1 or CSGALNACT2 or CHSY3 | - Closed in the default model.
MAR07551 | chondroitin sulfate E (GalNAc4,6diS-GlcA), precursor 4 + PAPS => chondroitin sulfate E (GalNAc4,6diS-GlcA), precursor 5a + H+ + PAP | Golgi apparatus | - | CHST12 or CHST14 or CHST11 or CHST13 | - Closed in the default model.
MAR07553 | chondroitin sulfate E (GalNAc4,6diS-GlcA), precursor 5a + PAPS => chondroitin sulfate E (GalNAc4,6diS-GlcA) proteoglycan + H+ + PAP | Golgi apparatus | 2.8.2.17 | CHST7 | - Closed in the default model.
MAR07552 | chondroitin sulfate E (GalNAc4,6diS-GlcA), precursor 4 + PAPS => chondroitin sulfate E (GalNAc4,6diS-GlcA), precursor 5b + H+ + PAP | Golgi apparatus | 2.8.2.17, 2.8.2.33 | CHST3 or CHST7 or CHST15 | - Closed in the default model.
MAR07554 | chondroitin sulfate E (GalNAc4,6diS-GlcA), precursor 5b + PAPS => chondroitin sulfate E (GalNAc4,6diS-GlcA) proteoglycan + H+ + PAP | Golgi apparatus | - | - | 10956661 Closed in the default model.
MAR07495 | chondroitin sulfate A (GalNAc4S-GlcA), B (IdoA2S-GalNAc4S), and E (GalNAc4,6diS-GlcA), precursor 1 + UDP-glucuronate => chondroitin sulfate A (GalNAc4S-GlcA) and B (IdoA2S-GalNAc4S), precursor 2 + H+ + UDP | Golgi apparatus | 2.4.1.175, 2.4.1.226 | CHPF2 or CHPF or CHSY1 or CHSY3 | - Closed in the default model.
MAR07496 | chondroitin sulfate A (GalNAc4S-GlcA) and B (IdoA2S-GalNAc4S), precursor 2 + UDP-N-acetylglucosamine => chondroitin sulfate A (GalNAc4S-GlcA) and B (IdoA2S-GalNAc4S), precursor 3 + H+ + UDP | Golgi apparatus | 2.4.1.226 | CHPF or CHSY1 or CSGALNACT1 or CSGALNACT2 or CHSY3 | - Closed in the default model.
MAR07497 | chondroitin sulfate A (GalNAc4S-GlcA) and B (IdoA2S-GalNAc4S), precursor 3 => chondroitin sulfate B (IdoA2S-GalNAc4S), precursor 4 | Golgi apparatus | - | - | - Closed in the default model.
MAR07509 | chondroitin sulfate B (IdoA2S-GalNAc4S), precursor 4 + PAPS => chondroitin sulfate B (IdoA2S-GalNAc4s), precursor 5 + H+ + PAP | Golgi apparatus | 2.8.2.5, 2.8.2.35 | CHST12 or CHST14 or CHST11 or CHST13 | - Closed in the default model.
MAR07510 | chondroitin sulfate B (IdoA2S-GalNAc4s), precursor 5 + PAPS => chondroitin sulfate B - dermatan sulfate (IdoA2S-GalNAc4S) proteoglycan + H+ + PAP | Golgi apparatus | 5.1.3.19, 2.8.2.- | DSE or UST | - Closed in the default model.
MAR07498 | chondroitin sulfate A (GalNAc4S-GlcA) and B (IdoA2S-GalNAc4S), precursor 3 + PAPS => chondroitin sulfate A (GalNAc4S-GlcA) proteoglycan + H+ + PAP | Golgi apparatus | - | CHST12 or CHST14 or CHST11 or CHST13 | - Closed in the default model.
MAR07519 | chondroitin sulfate precursor (GalNAc-GlcA-(Gal)2-Xyl-L-Ser (protein)) + 2 PAPS => chondroitin sulfate C (GalNAc6S-GlcA) and D (GlcNAc6S-GlcA2S), precursor 1 + 2 H+ + 2 PAP | Golgi apparatus | 2.8.2.17, 2.8.2.33 | CHST3 or CHST7 or CHST15 | - Closed in the default model.
MAR07490 | chondroitin sulfate C (GalNAc6S-GlcA) and D (GlcNAc6S-GlcA2S), precursor 1 + 2 PAPS => chondroitin sulfate E (GalNAc4,6diS-GlcA), precursor 2 + 2 H+ + 2 PAP | Golgi apparatus | - | - | - Closed in the default model.
MAR07520 | chondroitin sulfate C (GalNAc6S-GlcA) and D (GlcNAc6S-GlcA2S), precursor 1 + UDP-glucuronate => chondroitin sulfate C (GalNAc6S-GlcA), precursor 2 + H+ + UDP | Golgi apparatus | 2.4.1.175, 2.4.1.226 | CHPF2 or CHPF or CHSY1 or CHSY3 | - Closed in the default model.
MAR07521 | chondroitin sulfate C (GalNAc6S-GlcA), precursor 2 + UDP-N-acetylglucosamine => chondroitin sulfate C (GalNAc6S-GlcA), precursor 3 + H+ + UDP | Golgi apparatus | 2.4.1.226 | CHPF or CHSY1 or CSGALNACT1 or CSGALNACT2 or CHSY3 | - Closed in the default model.
MAR07522 | chondroitin sulfate C (GalNAc6S-GlcA), precursor 3 + PAPS => chondroitin sulfate C (GalNAc6S-GlcA) proteoglycan + H+ + PAP | Golgi apparatus | 2.8.2.17, 2.8.2.33 | CHST3 or CHST7 or CHST15 | - Closed in the default model.
MAR07534 | chondroitin sulfate C (GalNAc6S-GlcA) and D (GlcNAc6S-GlcA2S), precursor 1 + PAPS => chondroitin sulfate D (GlcNAc6S-GlcA2S) precursor 2 + H+ + PAP | Golgi apparatus | 2.8.2.- | UST | - Closed in the default model.
MAR07535 | chondroitin sulfate D (GlcNAc6S-GlcA2S) precursor 2 + UDP-glucuronate => chondroitin sulfate D (GlcNAc6S-GlcA2S), precursor 3 + H+ + UDP | Golgi apparatus | 2.4.1.175, 2.4.1.226 | CHPF2 or CHPF or CHSY1 or CHSY3 | - Closed in the default model.
MAR07536 | chondroitin sulfate D (GlcNAc6S-GlcA2S), precursor 3 + UDP-N-acetylglucosamine => chondroitin sulfate D (GlcNAc6S-GlcA2S), precursor 4 + H+ + UDP | Golgi apparatus | 2.4.1.226 | CHPF or CHSY1 or CSGALNACT1 or CSGALNACT2 or CHSY3 | - Closed in the default model.
MAR07537 | chondroitin sulfate D (GlcNAc6S-GlcA2S), precursor 4 + PAPS => chondroitin sulfate D (GlcNAc6S-GlcA2S), precursor 5 + H+ + PAP | Golgi apparatus | 2.8.2.17, 2.8.2.33 | CHST3 or CHST7 or CHST15 | - Closed in the default model.
MAR07538 | chondroitin sulfate D (GlcNAc6S-GlcA2S), precursor 5 + PAPS => chondroitin sulfate D (GlcNAc6S-GlcA2S) proteoglycan + H+ + PAP | Golgi apparatus | 2.8.2.- | UST | - Closed in the default model.
MAR07207 | 3-beta-D-glucuronosyl-3-beta-D-galactosyl-4-beta-D-galactosyl-O-beta-D-xylosylprotein + UDP-N-acetylglucosamine => H+ + heparan sulfate, precursor 1 + UDP | Golgi apparatus | 2.4.1.223 | EXTL3 or EXTL2 | -
MAR07208 | heparan sulfate, precursor 1 + UDP-glucuronate => H+ + heparan sulfate, precursor 2 + UDP | Golgi apparatus | 2.4.1.224, 2.4.1.225 | EXT2 and EXT1 | -
MAR07209 | heparan sulfate, precursor 2 + UDP-N-acetylglucosamine => H+ + heparan sulfate, precursor 3 + UDP | Golgi apparatus | 2.4.1.223, 2.4.1.224, 2.4.1.225 | (EXT2 and EXT1) or EXTL3 or EXTL1 | -
MAR07210 | heparan sulfate, precursor 3 + UDP-glucuronate => H+ + heparan sulfate, precursor 4 + UDP | Golgi apparatus | 2.4.1.224, 2.4.1.225 | EXT2 and EXT1 | -
MAR07211 | heparan sulfate, precursor 4 + UDP-N-acetylglucosamine => H+ + heparan sulfate, precursor 5 + UDP | Golgi apparatus | 2.4.1.223, 2.4.1.224, 2.4.1.225 | (EXT2 and EXT1) or EXTL3 or EXTL1 | -
MAR07212 | heparan sulfate, precursor 5 + UDP-glucuronate => H+ + heparan sulfate, precursor 6 + UDP | Golgi apparatus | 2.4.1.224, 2.4.1.225 | EXT2 and EXT1 | -
MAR07213 | heparan sulfate, precursor 6 + UDP-N-acetylglucosamine => H+ + heparan sulfate, precursor 7 + UDP | Golgi apparatus | 2.4.1.223, 2.4.1.224, 2.4.1.225 | (EXT2 and EXT1) or EXTL3 or EXTL1 | -
MAR07214 | heparan sulfate, precursor 7 + UDP-glucuronate => H+ + heparan sulfate, precursor 8 + UDP | Golgi apparatus | 2.4.1.224, 2.4.1.225 | EXT2 and EXT1 | -
MAR07215 | heparan sulfate, precursor 8 + UDP-N-acetylglucosamine => H+ + heparan sulfate, precursor 9 + UDP | Golgi apparatus | 2.4.1.223, 2.4.1.224, 2.4.1.225 | (EXT2 and EXT1) or EXTL3 or EXTL1 | -
MAR07216 | 4 H2O + heparan sulfate, precursor 9 + 4 PAPS => 4 acetate + 4 H+ + heparan sulfate, precursor 10 + 4 PAP | Golgi apparatus | 2.8.2.8 | NDST1 or NDST4 or NDST3 or NDST2 or ENSG00000272916 | -
MAR07217 | heparan sulfate, precursor 10 => heparan sulfate, precursor 11 | Golgi apparatus | 5.1.3.17 | GLCE | -
MAR07218 | heparan sulfate, precursor 11 + 2 PAPS => 2 H+ + heparan sulfate, precursor 12 + 2 PAP | Golgi apparatus | 2.8.2.- | HS2ST1 | -
MAR07219 | heparan sulfate, precursor 12 + 3 PAPS => 3 H+ + heparan sulfate, precursor 13 + 3 PAP | Golgi apparatus | 2.8.2.- | HS6ST1 or HS6ST2 or HS6ST3 | -
MAR07220 | heparan sulfate, precursor 13 + PAPS => H+ + heparan sulfate, precursor 14 + PAP | Golgi apparatus | 2.8.2.23 | HS3ST1 or HS3ST4 or HS3ST5 | -
MAR07221 | heparan sulfate, precursor 14 + PAPS => H+ + heparan sulfate, precursor 15 + PAP | Golgi apparatus | 2.8.2.23, 2.8.2.29 | HS3ST2 or HS3ST4 or HS3ST5 | -
MAR07222 | heparan sulfate, precursor 15 + PAPS => H+ + heparan sulfate proteoglycan + PAP | Golgi apparatus | 2.8.2.23, 2.8.2.30 | HS3ST1 or HS3ST3B1 or HS3ST3A1 or HS3ST6 or HS3ST4 or HS3ST5 | -

Genes: XYLT2, XYLT1, B4GALT7, B3GALT6, B3GAT1, B3GAT2, B3GAT3, CSGALNACT1, CSGALNACT2, EXTL3, EXTL2, EXT2, EXT1, EXTL1, NDST1, NDST4, NDST3, NDST2, ENSG00000272916, GLCE, HS2ST1, HS6ST1, HS6ST2, HS6ST3, HS3ST1, HS3ST4, HS3ST5, HS3ST2, HS3ST3B1, HS3ST3A1, HS3ST6, CHST12, CHST14, CHST11, CHST13, CHST7, CHPF2, CHPF, CHSY1, CHSY3, DSE, UST, CHST3, CHST15